One subsystem of RBA model of TFA model of The Consensus Genome-Scale Metabolic Model of Yeast (SchubertP/DeleteriousGenes), a genome-scale metabolic model of Saccharomyces cerevisiae S288C: 44 reactions and 16 genes.

1. 4-methyl-2-oxopentanoate decarboxylase, EC 4.1.1.-
   4-methyl-2-oxopentanoate + H+ -> 3-methylbutanal + carbon dioxide + flux forward coupling for R_4MOPDC + fwd efficiency 4MOPDC_enzyme  (cytoplasm)
   Genes: THI3 [YDL080C]
   Evidence: PMID 12902239

2. aldehyde dehydrogenase (isoamyl alcohol, NAD) (iso1), EC 1.1.1.-, 1.1.1.1, 1.1.1.284
   3-methylbutanal + H+ + NADH -> isoamylol + NAD + fwd efficiency ALCD24xi_iso1_enzyme  (cytoplasm)
   Genes: ADH5 [YBR145W]
   Evidence: PMID 12702265

3. alcohol acetyltransferase (isoamyl alcohol) (iso1), EC 2.3.1.84
   acetyl-CoA + isoamylol -> coenzyme A + isoamyl acetate + fwd efficiency OHACT2_iso1_enzyme  (cytoplasm)
   Genes: ATF2 [YGR177C]
   Evidence: PMID 12957907

4. isoamyl acetate-hydrolyzing esterase, EC 3.1.-.-
   H2O + isoamyl acetate -> acetate + H+ + isoamylol + fwd efficiency ACHLE1_enzyme  (cytoplasm)
   Genes: IAH1 [YOR126C]
   Evidence: PMID 10855721

5. alcohol acetyltransferase (isoamyl alcohol) (iso2), EC 2.3.1.84
   acetyl-CoA + isoamylol -> coenzyme A + isoamyl acetate + fwd efficiency OHACT2_iso2_enzyme  (cytoplasm)
   Genes: ATF1 [YOR377W]
   Evidence: PMID 12957907

6. aldehyde dehydrogenase (isoamyl alcohol, NAD) (iso2), EC 1.1.1.-, 1.1.1.1, 1.1.1.284
   3-methylbutanal + H+ + NADH -> isoamylol + NAD + fwd efficiency ALCD24xi_iso2_enzyme  (cytoplasm)
   Genes: SFA1 [YDL168W]
   Evidence: PMID 12702265

7. aldehyde dehydrogenase (isoamyl alcohol, NAD) (iso3), EC 1.1.1.-, 1.1.1.1, 1.1.1.284
   3-methylbutanal + H+ + NADH -> isoamylol + NAD + fwd efficiency ALCD24xi_iso3_enzyme  (cytoplasm)
   Genes: ADH1 [YOL086C]
   Evidence: PMID 12702265

8. aldehyde dehydrogenase (isoamyl alcohol, NADP) (iso1), EC 1.1.1.2
   3-methylbutanal + H+ + NADPH -> isoamylol + NADP(+) + fwd efficiency ALCD24yi_iso1_enzyme  (cytoplasm)
   Genes: ADH7 [YCR105W]
   Evidence: PMID 11742541, 12423374

9. aldehyde dehydrogenase (isoamyl alcohol, NADP) (iso2), EC 1.1.1.2
   3-methylbutanal + H+ + NADPH -> isoamylol + NADP(+) + fwd efficiency ALCD24yi_iso2_enzyme  (cytoplasm)
   Genes: ADH6 [YMR318C]
   Evidence: PMID 11742541, 12423374

10. 3-isopropylmalate 3-methyltransferase, EC 2.1.1.145
   (2R,3S)-3-isopropylmalate + S-adenosyl-L-methionine -> 3-hydroxy-2-isopropyl-4-methoxy-4-oxobutanoate + S-adenosyl-L-homocysteine + fwd efficiency r_0059_enzyme  (cytoplasm)
   Genes: TMT1 [YER175C]
   Evidence: PMID 15147181

11. 3-methyl-2-oxobutanoate decarboxylase (iso1), EC 4.1.1.-, 4.1.1.1, 4.1.1.43, 4.1.1.74
   3-methyl-2-oxobutanoate + H+ -> carbon dioxide + isobutyraldehyde + fwd efficiency 3MOBDC_iso1_enzyme  (cytoplasm)
   Genes: PDC6 [YGR087C]
   Evidence: PMID 12902239

12. aldehyde dehydrogenase (isobutyl alcohol, NAD) (iso1), EC 1.1.1.-, 1.1.1.1, 1.1.1.284
   H+ + isobutyraldehyde + NADH -> isobutanol + NAD + fwd efficiency ALCD23xi_iso1_enzyme  (cytoplasm)
   Genes: ADH5 [YBR145W]
   Evidence: PMID 12702265

13. alcohol acetyltransferase (isobutyl alcohol) (iso1), EC 2.3.1.84
   acetyl-CoA + isobutanol -> coenzyme A + isobutyl acetate + flux forward coupling for R_OHACT4 + fwd efficiency OHACT4_iso1_enzyme  (cytoplasm)
   Genes: ATF2 [YGR177C]
   Evidence: PMID 12957907

14. isobutyl acetate-hydrolyzing esterase, EC 3.1.-.-
   H2O + isobutyl acetate -> acetate + H+ + isobutanol + flux forward coupling for R_ACHLE2 + fwd efficiency ACHLE2_enzyme  (cytoplasm)
   Genes: IAH1 [YOR126C]
   Evidence: PMID 10855721

15. alcohol acetyltransferase (isobutyl alcohol) (iso2), EC 2.3.1.84
   acetyl-CoA + isobutanol -> coenzyme A + isobutyl acetate + flux forward coupling for R_OHACT4 + fwd efficiency OHACT4_iso2_enzyme  (cytoplasm)
   Genes: ATF1 [YOR377W]
   Evidence: PMID 12957907

16. aldehyde dehydrogenase (isobutyl alcohol, NAD) (iso2), EC 1.1.1.-, 1.1.1.1, 1.1.1.284
   H+ + isobutyraldehyde + NADH -> isobutanol + NAD + fwd efficiency ALCD23xi_iso2_enzyme  (cytoplasm)
   Genes: SFA1 [YDL168W]
   Evidence: PMID 12702265

17. aldehyde dehydrogenase (isobutyl alcohol, NAD) (iso3), EC 1.1.1.-, 1.1.1.1, 1.1.1.284
   H+ + isobutyraldehyde + NADH -> isobutanol + NAD + fwd efficiency ALCD23xi_iso3_enzyme  (cytoplasm)
   Genes: ADH1 [YOL086C]
   Evidence: PMID 12702265

18. aldehyde dehydrogenase (isobutyl alcohol, NADP) (iso1), EC 1.1.1.2
   H+ + isobutyraldehyde + NADPH -> isobutanol + NADP(+) + fwd efficiency ALCD23yi_iso1_enzyme  (cytoplasm)
   Genes: ADH7 [YCR105W]
   Evidence: PMID 11742541, 12423374

19. aldehyde dehydrogenase (isobutyl alcohol, NADP) (iso2), EC 1.1.1.2
   H+ + isobutyraldehyde + NADPH -> isobutanol + NADP(+) + fwd efficiency ALCD23yi_iso2_enzyme  (cytoplasm)
   Genes: ADH6 [YMR318C]
   Evidence: PMID 11742541, 12423374

20. 3-methyl-2-oxobutanoate decarboxylase (iso2), EC 4.1.1.-, 4.1.1.1, 4.1.1.43, 4.1.1.74
   3-methyl-2-oxobutanoate + H+ -> carbon dioxide + isobutyraldehyde + fwd efficiency 3MOBDC_iso2_enzyme  (cytoplasm)
   Genes: PDC1 [YLR044C]
   Evidence: PMID 12902239

21. 3-methyl-2-oxobutanoate decarboxylase (iso3), EC 4.1.1.-, 4.1.1.1, 4.1.1.43, 4.1.1.74
   3-methyl-2-oxobutanoate + H+ -> carbon dioxide + isobutyraldehyde + fwd efficiency 3MOBDC_iso3_enzyme  (cytoplasm)
   Genes: PDC5 [YLR134W]
   Evidence: PMID 12902239

22. 3-methyl-2-oxopentanoate decarboxylase (iso1), EC 4.1.1.-, 4.1.1.1, 4.1.1.43, 4.1.1.74
   (S)-3-methyl-2-oxopentanoate + H+ -> 2-methylbutanal + carbon dioxide + flux forward coupling for R_3MOPDC + fwd efficiency 3MOPDC_iso1_enzyme  (cytoplasm)
   Genes: THI3 [YDL080C]
   Evidence: PMID 12902239

23. aldehyde dehydrogenase (2-methylbutanol, NAD) (iso1), EC 1.1.1.-, 1.1.1.1, 1.1.1.284
   2-methylbutanal + H+ + NADH -> 2-methylbutanol + NAD + fwd efficiency ALCD22xi_iso1_enzyme  (cytoplasm)
   Genes: ADH5 [YBR145W]
   Evidence: PMID 12702265

24. alcohol acetyltransferase (2-methylbutanol) (iso1), EC 2.3.1.84
   2-methylbutanol + acetyl-CoA -> 2-methylbutyl acetate + coenzyme A + fwd efficiency OHACT3_iso1_enzyme  (cytoplasm)
   Genes: ATF2 [YGR177C]
   Evidence: PMID 12957907

25. alcohol acetyltransferase (2-methylbutanol) (iso2), EC 2.3.1.84
   2-methylbutanol + acetyl-CoA -> 2-methylbutyl acetate + coenzyme A + fwd efficiency OHACT3_iso2_enzyme  (cytoplasm)
   Genes: ATF1 [YOR377W]
   Evidence: PMID 12957907

26. aldehyde dehydrogenase (2-methylbutanol, NAD) (iso2), EC 1.1.1.-, 1.1.1.1, 1.1.1.284
   2-methylbutanal + H+ + NADH -> 2-methylbutanol + NAD + fwd efficiency ALCD22xi_iso2_enzyme  (cytoplasm)
   Genes: SFA1 [YDL168W]
   Evidence: PMID 12702265

27. aldehyde dehydrogenase (2-methylbutanol, NAD) (iso3), EC 1.1.1.-, 1.1.1.1, 1.1.1.284
   2-methylbutanal + H+ + NADH -> 2-methylbutanol + NAD + fwd efficiency ALCD22xi_iso3_enzyme  (cytoplasm)
   Genes: ADH1 [YOL086C]
   Evidence: PMID 12702265

28. aldehyde dehydrogenase (2-methylbutanol, NADP) (iso1), EC 1.1.1.-, 1.1.1.2
   2-methylbutanal + H+ + NADPH -> 2-methylbutanol + NADP(+) + fwd efficiency ALCD22yi_iso1_enzyme  (cytoplasm)
   Genes: ADH7 [YCR105W]
   Evidence: PMID 12210903, 12423374

29. aldehyde dehydrogenase (2-methylbutanol, NADP) (iso2), EC 1.1.1.-, 1.1.1.2
   2-methylbutanal + H+ + NADPH -> 2-methylbutanol + NADP(+) + fwd efficiency ALCD22yi_iso2_enzyme  (cytoplasm)
   Genes: YPR1 [YDR368W]
   Evidence: PMID 12210903, 12423374

30. aldehyde dehydrogenase (2-methylbutanol, NADP) (iso3), EC 1.1.1.-, 1.1.1.2
   2-methylbutanal + H+ + NADPH -> 2-methylbutanol + NADP(+) + fwd efficiency ALCD22yi_iso3_enzyme  (cytoplasm)
   Genes: ADH6 [YMR318C]
   Evidence: PMID 12210903, 12423374

31. 3-methyl-2-oxopentanoate decarboxylase (iso2), EC 4.1.1.-, 4.1.1.1, 4.1.1.43, 4.1.1.74
   (S)-3-methyl-2-oxopentanoate + H+ -> 2-methylbutanal + carbon dioxide + flux forward coupling for R_3MOPDC + fwd efficiency 3MOPDC_iso2_enzyme  (cytoplasm)
   Genes: PDC6 [YGR087C]
   Evidence: PMID 12902239

32. 3-methyl-2-oxopentanoate decarboxylase (iso3), EC 4.1.1.-, 4.1.1.1, 4.1.1.43, 4.1.1.74
   (S)-3-methyl-2-oxopentanoate + H+ -> 2-methylbutanal + carbon dioxide + flux forward coupling for R_3MOPDC + fwd efficiency 3MOPDC_iso3_enzyme  (cytoplasm)
   Genes: PDC1 [YLR044C]
   Evidence: PMID 12902239

33. 3-methyl-2-oxopentanoate decarboxylase (iso4), EC 4.1.1.-, 4.1.1.1, 4.1.1.43, 4.1.1.74
   (S)-3-methyl-2-oxopentanoate + H+ -> 2-methylbutanal + carbon dioxide + flux forward coupling for R_3MOPDC + fwd efficiency 3MOPDC_iso4_enzyme  (cytoplasm)
   Genes: PDC5 [YLR134W]
   Evidence: PMID 12902239

34. aldehyde dehydrogenase (2-methylbutanol, NAD) (iso1), EC 1.1.1.1
   2-methylbutanal [mitochondrion] + H+ [mitochondrion] + NADH [mitochondrion] -> 2-methylbutanol [mitochondrion] + NAD [mitochondrion] + fwd efficiency ALCD22xim_iso1_enzyme [cytoplasm]
   Genes: ADH4 [YGL256W]
   Evidence: PMID 12499363

35. aldehyde dehydrogenase (2-methylbutanol, NAD) (iso2), EC 1.1.1.1
   2-methylbutanal [mitochondrion] + H+ [mitochondrion] + NADH [mitochondrion] -> 2-methylbutanol [mitochondrion] + NAD [mitochondrion] + fwd efficiency ALCD22xim_iso2_enzyme [cytoplasm]
   Genes: ADH3 [YMR083W]
   Evidence: PMID 12499363

36. aldehyde dehydrogenase (isobutyl alcohol, NAD) (iso1), EC 1.1.1.1
   H+ [mitochondrion] + isobutyraldehyde [mitochondrion] + NADH [mitochondrion] -> isobutanol [mitochondrion] + NAD [mitochondrion] + fwd efficiency ALCD23xim_iso1_enzyme [cytoplasm]
   Genes: ADH4 [YGL256W]
   Evidence: PMID 12499363

37. aldehyde dehydrogenase (isobutyl alcohol, NAD) (iso2), EC 1.1.1.1
   H+ [mitochondrion] + isobutyraldehyde [mitochondrion] + NADH [mitochondrion] -> isobutanol [mitochondrion] + NAD [mitochondrion] + fwd efficiency ALCD23xim_iso2_enzyme [cytoplasm]
   Genes: ADH3 [YMR083W]
   Evidence: PMID 12499363

38. aldehyde dehydrogenase (isoamyl alcohol, NAD) (iso1), EC 1.1.1.1
   3-methylbutanal [mitochondrion] + H+ [mitochondrion] + NADH [mitochondrion] -> isoamylol [mitochondrion] + NAD [mitochondrion] + fwd efficiency ALCD24xim_iso1_enzyme [cytoplasm]
   Genes: ADH4 [YGL256W]
   Evidence: PMID 12499363

39. aldehyde dehydrogenase (isoamyl alcohol, NAD) (iso2), EC 1.1.1.1
   3-methylbutanal [mitochondrion] + H+ [mitochondrion] + NADH [mitochondrion] -> isoamylol [mitochondrion] + NAD [mitochondrion] + fwd efficiency ALCD24xim_iso2_enzyme [cytoplasm]
   Genes: ADH3 [YMR083W]
   Evidence: PMID 12499363

40. alcohol acetyltransferase (phenylethanol alcohol) (iso1), EC 2.3.1.84
   2-phenylethanol + acetyl-CoA -> coenzyme A + phenethyl acetate + flux forward coupling for R_OHACT5 + fwd efficiency OHACT5_iso1_enzyme  (cytoplasm)
   Genes: ATF2 [YGR177C]
   Evidence: PMID 12957907

41. alcohol acetyltransferase (phenylethanol alcohol) (iso2), EC 2.3.1.84
   2-phenylethanol + acetyl-CoA -> coenzyme A + phenethyl acetate + flux forward coupling for R_OHACT5 + fwd efficiency OHACT5_iso2_enzyme  (cytoplasm)
   Genes: ATF1 [YOR377W]
   Evidence: PMID 12957907

42. ethyl acetate-hydrolyzing esterase, EC 3.1.-.-
   ethyl acetate + H2O -> acetate + ethanol + H+ + flux forward coupling for R_r_0369 + fwd efficiency r_0369_enzyme  (cytoplasm)
   Genes: IAH1 [YOR126C]
   Evidence: PMID 10855721

43. alcohol acetyltransferase (ethanol) (iso1), EC 2.3.1.84
   acetyl-CoA + ethanol -> coenzyme A + ethyl acetate + flux forward coupling for R_r_0159 + fwd efficiency r_0159_iso1_enzyme  (cytoplasm)
   Genes: ATF2 [YGR177C]
   Evidence: PMID 12957907

44. alcohol acetyltransferase (ethanol) (iso2), EC 2.3.1.84
   acetyl-CoA + ethanol -> coenzyme A + ethyl acetate + flux forward coupling for R_r_0159 + fwd efficiency r_0159_iso2_enzyme  (cytoplasm)
   Genes: ATF1 [YOR377W]
   Evidence: PMID 12957907

Subsystem: Complex alcohol metabolism